One subsystem of blankName (saracardoso/Metabolic_Models), a genome-scale metabolic model of Homo sapiens: 25 reactions and 13 genes.

1. MAR05151
   1827 ATP + 13 glycyl-tRNA(gly) + 1828 H2O + 63 L-alanyl-tRNA(ala) + 27 L-arginyl-tRNA(arg) + 17 L-asparaginyl-tRNA(asn) + 36 L-aspartyl-tRNA(asp) + 35 L-cysteinyl-tRNA(cys) + 20 L-glutaminyl-tRNA(gln) + 62 L-glutamyl-tRNA(glu) + 16 L-histidyl-tRNA(his) + 9 L-isoleucyl-tRNA(ile) + 64 L-leucyl-tRNA(leu) + 60 L-lysyl-tRNA(lys) + 7 L-methionyl-tRNA(met) + 35 L-phenylalanyl-tRNA(phe) + 24 L-prolyl-tRNA(pro) + 28 L-seryl-tRNA(ser) + 29 L-threonyl-tRNA(thr) + 2 L-tryptophanyl-tRNA(trp) + 19 L-tyrosyl-tRNA(tyr) + 43 L-valyl-tRNA(val) -> 1827 ADP + albumin + 2425 H+ + 1827 Pi + 63 tRNA(ala) + 27 tRNA(arg) + 17 tRNA(asn) + 36 tRNA(asp) + 35 tRNA(cys) + 20 tRNA(gln) + 62 tRNA(glu) + 13 tRNA(gly) + 16 tRNA(his) + 9 tRNA(ile) + 64 tRNA(leu) + 60 tRNA(lys) + 7 tRNA(met) + 35 tRNA(phe) + 24 tRNA(pro) + 28 tRNA(ser) + 29 tRNA(thr) + 2 tRNA(trp) + 19 tRNA(tyr) + 43 tRNA(val)  (cytosol)
   Genes: ALB

2. MAR05152
   1269 ATP + 16 glycyl-tRNA(gly) + 1270 H2O + 34 L-alanyl-tRNA(ala) + 16 L-arginyl-tRNA(arg) + 19 L-asparaginyl-tRNA(asn) + 25 L-aspartyl-tRNA(asp) + 3 L-cysteinyl-tRNA(cys) + 17 L-glutaminyl-tRNA(gln) + 29 L-glutamyl-tRNA(glu) + 9 L-histidyl-tRNA(his) + 20 L-isoleucyl-tRNA(ile) + 59 L-leucyl-tRNA(leu) + 26 L-lysyl-tRNA(lys) + 14 L-methionyl-tRNA(met) + 25 L-phenylalanyl-tRNA(phe) + 16 L-prolyl-tRNA(pro) + 30 L-seryl-tRNA(ser) + 29 L-threonyl-tRNA(thr) + 3 L-tryptophanyl-tRNA(trp) + 9 L-tyrosyl-tRNA(tyr) + 24 L-valyl-tRNA(val) -> 1269 ADP + antichymotrypsin + 1680 H+ + 1269 Pi + 34 tRNA(ala) + 16 tRNA(arg) + 19 tRNA(asn) + 25 tRNA(asp) + 3 tRNA(cys) + 17 tRNA(gln) + 29 tRNA(glu) + 16 tRNA(gly) + 9 tRNA(his) + 20 tRNA(ile) + 59 tRNA(leu) + 26 tRNA(lys) + 14 tRNA(met) + 25 tRNA(phe) + 16 tRNA(pro) + 30 tRNA(ser) + 29 tRNA(thr) + 3 tRNA(trp) + 9 tRNA(tyr) + 24 tRNA(val)  (cytosol)
   Genes: SERPINA3

3. MAR05153
   1254 ATP + 24 glycyl-tRNA(gly) + 1255 H2O + 26 L-alanyl-tRNA(ala) + 7 L-arginyl-tRNA(arg) + 19 L-asparaginyl-tRNA(asn) + 24 L-aspartyl-tRNA(asp) + 3 L-cysteinyl-tRNA(cys) + 18 L-glutaminyl-tRNA(gln) + 32 L-glutamyl-tRNA(glu) + 13 L-histidyl-tRNA(his) + 20 L-isoleucyl-tRNA(ile) + 51 L-leucyl-tRNA(leu) + 34 L-lysyl-tRNA(lys) + 10 L-methionyl-tRNA(met) + 27 L-phenylalanyl-tRNA(phe) + 19 L-prolyl-tRNA(pro) + 25 L-seryl-tRNA(ser) + 30 L-threonyl-tRNA(thr) + 3 L-tryptophanyl-tRNA(trp) + 6 L-tyrosyl-tRNA(tyr) + 27 L-valyl-tRNA(val) -> 1254 ADP + antitrypsin + 1657 H+ + 1254 Pi + 26 tRNA(ala) + 7 tRNA(arg) + 19 tRNA(asn) + 24 tRNA(asp) + 3 tRNA(cys) + 18 tRNA(gln) + 32 tRNA(glu) + 24 tRNA(gly) + 13 tRNA(his) + 20 tRNA(ile) + 51 tRNA(leu) + 34 tRNA(lys) + 10 tRNA(met) + 27 tRNA(phe) + 19 tRNA(pro) + 25 tRNA(ser) + 30 tRNA(thr) + 3 tRNA(trp) + 6 tRNA(tyr) + 27 tRNA(val)  (cytosol)
   Genes: SERPINA1

4. MAR05154
   13683 ATP + 207 glycyl-tRNA(gly) + 13684 H2O + 275 L-alanyl-tRNA(ala) + 150 L-arginyl-tRNA(arg) + 247 L-asparaginyl-tRNA(asn) + 233 L-aspartyl-tRNA(asp) + 25 L-cysteinyl-tRNA(cys) + 230 L-glutaminyl-tRNA(gln) + 298 L-glutamyl-tRNA(glu) + 115 L-histidyl-tRNA(his) + 285 L-isoleucyl-tRNA(ile) + 533 L-leucyl-tRNA(leu) + 357 L-lysyl-tRNA(lys) + 79 L-methionyl-tRNA(met) + 224 L-phenylalanyl-tRNA(phe) + 171 L-prolyl-tRNA(pro) + 392 L-seryl-tRNA(ser) + 300 L-threonyl-tRNA(thr) + 37 L-tryptophanyl-tRNA(trp) + 151 L-tyrosyl-tRNA(tyr) + 252 L-valyl-tRNA(val) -> 13683 ADP + apoB100 + 18220 H+ + 13683 Pi + 275 tRNA(ala) + 150 tRNA(arg) + 247 tRNA(asn) + 233 tRNA(asp) + 25 tRNA(cys) + 230 tRNA(gln) + 298 tRNA(glu) + 207 tRNA(gly) + 115 tRNA(his) + 285 tRNA(ile) + 533 tRNA(leu) + 357 tRNA(lys) + 79 tRNA(met) + 224 tRNA(phe) + 171 tRNA(pro) + 392 tRNA(ser) + 300 tRNA(thr) + 37 tRNA(trp) + 151 tRNA(tyr) + 252 tRNA(val)  (cytosol)
   Genes: APOB

5. MAR05155
   372 ATP + 6 glycyl-tRNA(gly) + 373 H2O + 11 L-alanyl-tRNA(ala) + 9 L-arginyl-tRNA(arg) + L-asparaginyl-tRNA(asn) + 8 L-aspartyl-tRNA(asp) + 2 L-cysteinyl-tRNA(cys) + 7 L-glutaminyl-tRNA(gln) + 5 L-glutamyl-tRNA(glu) + L-histidyl-tRNA(his) + 4 L-isoleucyl-tRNA(ile) + 20 L-leucyl-tRNA(leu) + 4 L-lysyl-tRNA(lys) + 5 L-methionyl-tRNA(met) + 3 L-phenylalanyl-tRNA(phe) + 9 L-prolyl-tRNA(pro) + 8 L-seryl-tRNA(ser) + 6 L-threonyl-tRNA(thr) + 4 L-tyrosyl-tRNA(tyr) + 11 L-valyl-tRNA(val) -> 372 ADP + apo-[ACP] + 496 H+ + 372 Pi + 11 tRNA(ala) + 9 tRNA(arg) + tRNA(asn) + 8 tRNA(asp) + 2 tRNA(cys) + 7 tRNA(gln) + 5 tRNA(glu) + 6 tRNA(gly) + tRNA(his) + 4 tRNA(ile) + 20 tRNA(leu) + 4 tRNA(lys) + 5 tRNA(met) + 3 tRNA(phe) + 9 tRNA(pro) + 8 tRNA(ser) + 6 tRNA(thr) + 4 tRNA(tyr) + 11 tRNA(val)  (cytosol)

6. MAR05156
   261 ATP + 3 glycyl-tRNA(gly) + 262 H2O + 3 L-alanyl-tRNA(ala) + L-arginyl-tRNA(arg) + L-asparaginyl-tRNA(asn) + 13 L-aspartyl-tRNA(asp) + L-cysteinyl-tRNA(cys) + 3 L-glutaminyl-tRNA(gln) + 9 L-glutamyl-tRNA(glu) + L-histidyl-tRNA(his) + 8 L-isoleucyl-tRNA(ile) + 10 L-leucyl-tRNA(leu) + 7 L-lysyl-tRNA(lys) + 5 L-methionyl-tRNA(met) + 3 L-phenylalanyl-tRNA(phe) + 5 L-prolyl-tRNA(pro) + 3 L-seryl-tRNA(ser) + L-threonyl-tRNA(thr) + 4 L-tyrosyl-tRNA(tyr) + 6 L-valyl-tRNA(val) -> 261 ADP + 334 H+ + mitoApo-[ACP] + 261 Pi + 3 tRNA(ala) + tRNA(arg) + tRNA(asn) + 13 tRNA(asp) + tRNA(cys) + 3 tRNA(gln) + 9 tRNA(glu) + 3 tRNA(gly) + tRNA(his) + 8 tRNA(ile) + 10 tRNA(leu) + 7 tRNA(lys) + 5 tRNA(met) + 3 tRNA(phe) + 5 tRNA(pro) + 3 tRNA(ser) + tRNA(thr) + 4 tRNA(tyr) + 6 tRNA(val)  (cytosol)

7. MAR05157
   249 ATP + 3 glycyl-tRNA(gly) + 250 H2O + 5 L-alanyl-tRNA(ala) + 4 L-arginyl-tRNA(arg) + L-asparaginyl-tRNA(asn) + 4 L-aspartyl-tRNA(asp) + 3 L-glutaminyl-tRNA(gln) + 8 L-glutamyl-tRNA(glu) + 4 L-isoleucyl-tRNA(ile) + 12 L-leucyl-tRNA(leu) + 9 L-lysyl-tRNA(lys) + 2 L-methionyl-tRNA(met) + 4 L-phenylalanyl-tRNA(phe) + 4 L-prolyl-tRNA(pro) + 9 L-seryl-tRNA(ser) + 3 L-threonyl-tRNA(thr) + L-tryptophanyl-tRNA(trp) + 7 L-valyl-tRNA(val) -> 249 ADP + apoC1 + 333 H+ + 249 Pi + 5 tRNA(ala) + 4 tRNA(arg) + tRNA(asn) + 4 tRNA(asp) + 3 tRNA(gln) + 8 tRNA(glu) + 3 tRNA(gly) + 4 tRNA(ile) + 12 tRNA(leu) + 9 tRNA(lys) + 2 tRNA(met) + 4 tRNA(phe) + 4 tRNA(pro) + 9 tRNA(ser) + 3 tRNA(thr) + tRNA(trp) + 7 tRNA(val)  (cytosol)
   Genes: APOC1

8. MAR05158
   303 ATP + 5 glycyl-tRNA(gly) + 304 H2O + 7 L-alanyl-tRNA(ala) + 2 L-arginyl-tRNA(arg) + L-asparaginyl-tRNA(asn) + 4 L-aspartyl-tRNA(asp) + 8 L-glutaminyl-tRNA(gln) + 8 L-glutamyl-tRNA(glu) + L-isoleucyl-tRNA(ile) + 15 L-leucyl-tRNA(leu) + 6 L-lysyl-tRNA(lys) + 3 L-methionyl-tRNA(met) + 4 L-phenylalanyl-tRNA(phe) + 5 L-prolyl-tRNA(pro) + 9 L-seryl-tRNA(ser) + 10 L-threonyl-tRNA(thr) + L-tryptophanyl-tRNA(trp) + 5 L-tyrosyl-tRNA(tyr) + 7 L-valyl-tRNA(val) -> 303 ADP + apoC2 + 400 H+ + 303 Pi + 7 tRNA(ala) + 2 tRNA(arg) + tRNA(asn) + 4 tRNA(asp) + 8 tRNA(gln) + 8 tRNA(glu) + 5 tRNA(gly) + tRNA(ile) + 15 tRNA(leu) + 6 tRNA(lys) + 3 tRNA(met) + 4 tRNA(phe) + 5 tRNA(pro) + 9 tRNA(ser) + 10 tRNA(thr) + tRNA(trp) + 5 tRNA(tyr) + 7 tRNA(val)  (cytosol)
   Genes: APOC2

9. MAR05159
   297 ATP + 3 glycyl-tRNA(gly) + 298 H2O + 15 L-alanyl-tRNA(ala) + 4 L-arginyl-tRNA(arg) + 7 L-aspartyl-tRNA(asp) + 6 L-glutaminyl-tRNA(gln) + 5 L-glutamyl-tRNA(glu) + L-histidyl-tRNA(his) + 11 L-leucyl-tRNA(leu) + 6 L-lysyl-tRNA(lys) + 3 L-methionyl-tRNA(met) + 4 L-phenylalanyl-tRNA(phe) + 3 L-prolyl-tRNA(pro) + 12 L-seryl-tRNA(ser) + 5 L-threonyl-tRNA(thr) + 3 L-tryptophanyl-tRNA(trp) + 2 L-tyrosyl-tRNA(tyr) + 9 L-valyl-tRNA(val) -> 297 ADP + apoC3 + 394 H+ + 297 Pi + 15 tRNA(ala) + 4 tRNA(arg) + 7 tRNA(asp) + 6 tRNA(gln) + 5 tRNA(glu) + 3 tRNA(gly) + tRNA(his) + 11 tRNA(leu) + 6 tRNA(lys) + 3 tRNA(met) + 4 tRNA(phe) + 3 tRNA(pro) + 12 tRNA(ser) + 5 tRNA(thr) + 3 tRNA(trp) + 2 tRNA(tyr) + 9 tRNA(val)  (cytosol)
   Genes: APOC3

10. MAR05160
   8022 ATP + 262 glycyl-tRNA(gly) + 8023 H2O + 134 L-alanyl-tRNA(ala) + 134 L-arginyl-tRNA(arg) + 138 L-asparaginyl-tRNA(asn) + 176 L-aspartyl-tRNA(asp) + 48 L-cysteinyl-tRNA(cys) + 110 L-glutaminyl-tRNA(gln) + 186 L-glutamyl-tRNA(glu) + 62 L-histidyl-tRNA(his) + 104 L-isoleucyl-tRNA(ile) + 166 L-leucyl-tRNA(leu) + 154 L-lysyl-tRNA(lys) + 48 L-methionyl-tRNA(met) + 98 L-phenylalanyl-tRNA(phe) + 114 L-prolyl-tRNA(pro) + 278 L-seryl-tRNA(ser) + 182 L-threonyl-tRNA(thr) + 60 L-tryptophanyl-tRNA(trp) + 98 L-tyrosyl-tRNA(tyr) + 122 L-valyl-tRNA(val) -> 8022 ADP + fibrinogen + 10622 H+ + 8022 Pi + 134 tRNA(ala) + 134 tRNA(arg) + 138 tRNA(asn) + 176 tRNA(asp) + 48 tRNA(cys) + 110 tRNA(gln) + 186 tRNA(glu) + 262 tRNA(gly) + 62 tRNA(his) + 104 tRNA(ile) + 166 tRNA(leu) + 154 tRNA(lys) + 48 tRNA(met) + 98 tRNA(phe) + 114 tRNA(pro) + 278 tRNA(ser) + 182 tRNA(thr) + 60 tRNA(trp) + 98 tRNA(tyr) + 122 tRNA(val)  (cytosol)
   Genes: FGA

11. MAR05161
   1218 ATP + 31 glycyl-tRNA(gly) + 1219 H2O + 30 L-alanyl-tRNA(ala) + 9 L-arginyl-tRNA(arg) + 21 L-asparaginyl-tRNA(asn) + 25 L-aspartyl-tRNA(asp) + 12 L-cysteinyl-tRNA(cys) + 17 L-glutaminyl-tRNA(gln) + 25 L-glutamyl-tRNA(glu) + 13 L-histidyl-tRNA(his) + 18 L-isoleucyl-tRNA(ile) + 31 L-leucyl-tRNA(leu) + 35 L-lysyl-tRNA(lys) + 5 L-methionyl-tRNA(met) + 8 L-phenylalanyl-tRNA(phe) + 21 L-prolyl-tRNA(pro) + 18 L-seryl-tRNA(ser) + 22 L-threonyl-tRNA(thr) + 8 L-tryptophanyl-tRNA(trp) + 21 L-tyrosyl-tRNA(tyr) + 36 L-valyl-tRNA(val) -> 1218 ADP + 1618 H+ + haptoglobin + 1218 Pi + 30 tRNA(ala) + 9 tRNA(arg) + 21 tRNA(asn) + 25 tRNA(asp) + 12 tRNA(cys) + 17 tRNA(gln) + 25 tRNA(glu) + 31 tRNA(gly) + 13 tRNA(his) + 18 tRNA(ile) + 31 tRNA(leu) + 35 tRNA(lys) + 5 tRNA(met) + 8 tRNA(phe) + 21 tRNA(pro) + 18 tRNA(ser) + 22 tRNA(thr) + 8 tRNA(trp) + 21 tRNA(tyr) + 36 tRNA(val)  (cytosol)

12. MAR05162
   2430 ATP + 62 glycyl-tRNA(gly) + 2431 H2O + 37 L-alanyl-tRNA(ala) + 42 L-arginyl-tRNA(arg) + 40 L-asparaginyl-tRNA(asn) + 36 L-aspartyl-tRNA(asp) + 48 L-cysteinyl-tRNA(cys) + 31 L-glutaminyl-tRNA(gln) + 56 L-glutamyl-tRNA(glu) + 24 L-histidyl-tRNA(his) + 22 L-isoleucyl-tRNA(ile) + 48 L-leucyl-tRNA(leu) + 49 L-lysyl-tRNA(lys) + 11 L-methionyl-tRNA(met) + 21 L-phenylalanyl-tRNA(phe) + 69 L-prolyl-tRNA(pro) + 56 L-seryl-tRNA(ser) + 61 L-threonyl-tRNA(thr) + 19 L-tryptophanyl-tRNA(trp) + 30 L-tyrosyl-tRNA(tyr) + 48 L-valyl-tRNA(val) -> 2430 ADP + 3239 H+ + 2430 Pi + plasminogen + 37 tRNA(ala) + 42 tRNA(arg) + 40 tRNA(asn) + 36 tRNA(asp) + 48 tRNA(cys) + 31 tRNA(gln) + 56 tRNA(glu) + 62 tRNA(gly) + 24 tRNA(his) + 22 tRNA(ile) + 48 tRNA(leu) + 49 tRNA(lys) + 11 tRNA(met) + 21 tRNA(phe) + 69 tRNA(pro) + 56 tRNA(ser) + 61 tRNA(thr) + 19 tRNA(trp) + 30 tRNA(tyr) + 48 tRNA(val)  (cytosol)
   Genes: PLG

13. MAR05163
   1866 ATP + 49 glycyl-tRNA(gly) + 1867 H2O + 42 L-alanyl-tRNA(ala) + 44 L-arginyl-tRNA(arg) + 25 L-asparaginyl-tRNA(asn) + 35 L-aspartyl-tRNA(asp) + 26 L-cysteinyl-tRNA(cys) + 26 L-glutaminyl-tRNA(gln) + 51 L-glutamyl-tRNA(glu) + 13 L-histidyl-tRNA(his) + 22 L-isoleucyl-tRNA(ile) + 51 L-leucyl-tRNA(leu) + 29 L-lysyl-tRNA(lys) + 9 L-methionyl-tRNA(met) + 21 L-phenylalanyl-tRNA(phe) + 33 L-prolyl-tRNA(pro) + 38 L-seryl-tRNA(ser) + 36 L-threonyl-tRNA(thr) + 14 L-tryptophanyl-tRNA(trp) + 21 L-tyrosyl-tRNA(tyr) + 37 L-valyl-tRNA(val) -> 1866 ADP + 2475 H+ + 1866 Pi + prothrombin + 42 tRNA(ala) + 44 tRNA(arg) + 25 tRNA(asn) + 35 tRNA(asp) + 26 tRNA(cys) + 26 tRNA(gln) + 51 tRNA(glu) + 49 tRNA(gly) + 13 tRNA(his) + 22 tRNA(ile) + 51 tRNA(leu) + 29 tRNA(lys) + 9 tRNA(met) + 21 tRNA(phe) + 33 tRNA(pro) + 38 tRNA(ser) + 36 tRNA(thr) + 14 tRNA(trp) + 21 tRNA(tyr) + 37 tRNA(val)  (cytosol)
   Genes: F2

14. MAR05164
   2094 ATP + 52 glycyl-tRNA(gly) + 2095 H2O + 61 L-alanyl-tRNA(ala) + 27 L-arginyl-tRNA(arg) + 34 L-asparaginyl-tRNA(asn) + 45 L-aspartyl-tRNA(asp) + 40 L-cysteinyl-tRNA(cys) + 17 L-glutaminyl-tRNA(gln) + 42 L-glutamyl-tRNA(glu) + 19 L-histidyl-tRNA(his) + 15 L-isoleucyl-tRNA(ile) + 65 L-leucyl-tRNA(leu) + 58 L-lysyl-tRNA(lys) + 10 L-methionyl-tRNA(met) + 28 L-phenylalanyl-tRNA(phe) + 32 L-prolyl-tRNA(pro) + 41 L-seryl-tRNA(ser) + 30 L-threonyl-tRNA(thr) + 8 L-tryptophanyl-tRNA(trp) + 26 L-tyrosyl-tRNA(tyr) + 48 L-valyl-tRNA(val) -> MAM00186c + 2094 ADP + 2790 H+ + 2094 Pi + 61 tRNA(ala) + 27 tRNA(arg) + 34 tRNA(asn) + 45 tRNA(asp) + 40 tRNA(cys) + 17 tRNA(gln) + 42 tRNA(glu) + 52 tRNA(gly) + 19 tRNA(his) + 15 tRNA(ile) + 65 tRNA(leu) + 58 tRNA(lys) + 10 tRNA(met) + 28 tRNA(phe) + 32 tRNA(pro) + 41 tRNA(ser) + 30 tRNA(thr) + 8 tRNA(trp) + 26 tRNA(tyr) + 48 tRNA(val)  (cytosol)
   Genes: TFRC

15. MAR05165
   951 ATP + 18 glycyl-tRNA(gly) + 952 H2O + 39 L-alanyl-tRNA(ala) + 34 L-arginyl-tRNA(arg) + L-asparaginyl-tRNA(asn) + 11 L-aspartyl-tRNA(asp) + 2 L-cysteinyl-tRNA(cys) + 32 L-glutaminyl-tRNA(gln) + 40 L-glutamyl-tRNA(glu) + 2 L-histidyl-tRNA(his) + 2 L-isoleucyl-tRNA(ile) + 41 L-leucyl-tRNA(leu) + 13 L-lysyl-tRNA(lys) + 8 L-methionyl-tRNA(met) + 4 L-phenylalanyl-tRNA(phe) + 8 L-prolyl-tRNA(pro) + 14 L-seryl-tRNA(ser) + 12 L-threonyl-tRNA(thr) + 8 L-tryptophanyl-tRNA(trp) + 4 L-tyrosyl-tRNA(tyr) + 24 L-valyl-tRNA(val) -> 951 ADP + apoE + 1264 H+ + 951 Pi + 39 tRNA(ala) + 34 tRNA(arg) + tRNA(asn) + 11 tRNA(asp) + 2 tRNA(cys) + 32 tRNA(gln) + 40 tRNA(glu) + 18 tRNA(gly) + 2 tRNA(his) + 2 tRNA(ile) + 41 tRNA(leu) + 13 tRNA(lys) + 8 tRNA(met) + 4 tRNA(phe) + 8 tRNA(pro) + 14 tRNA(ser) + 12 tRNA(thr) + 8 tRNA(trp) + 4 tRNA(tyr) + 24 tRNA(val)  (cytosol)
   Genes: APOE

16. MAR05166, EC 3.4.24.19
   801 ATP + 11 glycyl-tRNA(gly) + 802 H2O + 23 L-alanyl-tRNA(ala) + 17 L-arginyl-tRNA(arg) + 5 L-asparaginyl-tRNA(asn) + 16 L-aspartyl-tRNA(asp) + 19 L-glutaminyl-tRNA(gln) + 30 L-glutamyl-tRNA(glu) + 6 L-histidyl-tRNA(his) + 41 L-leucyl-tRNA(leu) + 22 L-lysyl-tRNA(lys) + 4 L-methionyl-tRNA(met) + 8 L-phenylalanyl-tRNA(phe) + 10 L-prolyl-tRNA(pro) + 16 L-seryl-tRNA(ser) + 12 L-threonyl-tRNA(thr) + 5 L-tryptophanyl-tRNA(trp) + 7 L-tyrosyl-tRNA(tyr) + 15 L-valyl-tRNA(val) -> 801 ADP + apoA1 + 1061 H+ + 801 Pi + 23 tRNA(ala) + 17 tRNA(arg) + 5 tRNA(asn) + 16 tRNA(asp) + 19 tRNA(gln) + 30 tRNA(glu) + 11 tRNA(gly) + 6 tRNA(his) + 41 tRNA(leu) + 22 tRNA(lys) + 4 tRNA(met) + 8 tRNA(phe) + 10 tRNA(pro) + 16 tRNA(ser) + 12 tRNA(thr) + 5 tRNA(trp) + 7 tRNA(tyr) + 15 tRNA(val)  (cytosol)
   Genes: BMP1

17. MAR05167
   315 ATP + 5 glycyl-tRNA(gly) + 316 H2O + 8 L-alanyl-tRNA(ala) + 3 L-asparaginyl-tRNA(asn) + 7 L-aspartyl-tRNA(asp) + 5 L-cysteinyl-tRNA(cys) + 5 L-glutaminyl-tRNA(gln) + 10 L-glutamyl-tRNA(glu) + L-histidyl-tRNA(his) + 4 L-isoleucyl-tRNA(ile) + 6 L-leucyl-tRNA(leu) + 12 L-lysyl-tRNA(lys) + 3 L-methionyl-tRNA(met) + 9 L-phenylalanyl-tRNA(phe) + 3 L-prolyl-tRNA(pro) + 7 L-seryl-tRNA(ser) + 4 L-threonyl-tRNA(thr) + L-tryptophanyl-tRNA(trp) + L-tyrosyl-tRNA(tyr) + 11 L-valyl-tRNA(val) -> 315 ADP + 415 H+ + 315 Pi + thioredoxin + 8 tRNA(ala) + 3 tRNA(asn) + 7 tRNA(asp) + 5 tRNA(cys) + 5 tRNA(gln) + 10 tRNA(glu) + 5 tRNA(gly) + tRNA(his) + 4 tRNA(ile) + 6 tRNA(leu) + 12 tRNA(lys) + 3 tRNA(met) + 9 tRNA(phe) + 3 tRNA(pro) + 7 tRNA(ser) + 4 tRNA(thr) + tRNA(trp) + tRNA(tyr) + 11 tRNA(val)  (cytosol)
   Evidence: PMID 14702039, 15164053, 16097034, 1874447, 1998498, 2176490, 2785919, 3170595

18. MAR05168
   498 ATP + 10 glycyl-tRNA(gly) + 499 H2O + 11 L-alanyl-tRNA(ala) + 9 L-arginyl-tRNA(arg) + 4 L-asparaginyl-tRNA(asn) + 12 L-aspartyl-tRNA(asp) + 3 L-cysteinyl-tRNA(cys) + 10 L-glutaminyl-tRNA(gln) + 6 L-glutamyl-tRNA(glu) + 3 L-histidyl-tRNA(his) + 9 L-isoleucyl-tRNA(ile) + 15 L-leucyl-tRNA(leu) + 11 L-lysyl-tRNA(lys) + 4 L-methionyl-tRNA(met) + 6 L-phenylalanyl-tRNA(phe) + 12 L-prolyl-tRNA(pro) + 8 L-seryl-tRNA(ser) + 12 L-threonyl-tRNA(thr) + 2 L-tryptophanyl-tRNA(trp) + 2 L-tyrosyl-tRNA(tyr) + 17 L-valyl-tRNA(val) -> 498 ADP + 666 H+ + mitothioredoxin + 498 Pi + 11 tRNA(ala) + 9 tRNA(arg) + 4 tRNA(asn) + 12 tRNA(asp) + 3 tRNA(cys) + 10 tRNA(gln) + 6 tRNA(glu) + 10 tRNA(gly) + 3 tRNA(his) + 9 tRNA(ile) + 15 tRNA(leu) + 11 tRNA(lys) + 4 tRNA(met) + 6 tRNA(phe) + 12 tRNA(pro) + 8 tRNA(ser) + 12 tRNA(thr) + 2 tRNA(trp) + 2 tRNA(tyr) + 17 tRNA(val)  (cytosol)
   Evidence: PMID 10591208, 12032145, 12080052, 15461802, 15489334, 16195549

19. MAR05169
   855 ATP + 21 glycyl-tRNA(gly) + 856 H2O + 21 L-alanyl-tRNA(ala) + 20 L-arginyl-tRNA(arg) + 11 L-asparaginyl-tRNA(asn) + 10 L-aspartyl-tRNA(asp) + 5 L-cysteinyl-tRNA(cys) + 17 L-glutaminyl-tRNA(gln) + 22 L-glutamyl-tRNA(glu) + 6 L-histidyl-tRNA(his) + 10 L-isoleucyl-tRNA(ile) + 31 L-leucyl-tRNA(leu) + 19 L-lysyl-tRNA(lys) + 12 L-methionyl-tRNA(met) + 6 L-phenylalanyl-tRNA(phe) + 12 L-prolyl-tRNA(pro) + 20 L-seryl-tRNA(ser) + 12 L-threonyl-tRNA(thr) + 5 L-tryptophanyl-tRNA(trp) + 4 L-tyrosyl-tRNA(tyr) + 21 L-valyl-tRNA(val) -> 855 ADP + 1147 H+ + 855 Pi + STAR + 21 tRNA(ala) + 20 tRNA(arg) + 11 tRNA(asn) + 10 tRNA(asp) + 5 tRNA(cys) + 17 tRNA(gln) + 22 tRNA(glu) + 21 tRNA(gly) + 6 tRNA(his) + 10 tRNA(ile) + 31 tRNA(leu) + 19 tRNA(lys) + 12 tRNA(met) + 6 tRNA(phe) + 12 tRNA(pro) + 20 tRNA(ser) + 12 tRNA(thr) + 5 tRNA(trp) + 4 tRNA(tyr) + 21 tRNA(val)  (cytosol)

20. MAR05170
   579 ATP + 13 glycyl-tRNA(gly) + 580 H2O + 10 L-alanyl-tRNA(ala) + 4 L-arginyl-tRNA(arg) + 3 L-asparaginyl-tRNA(asn) + 9 L-aspartyl-tRNA(asp) + 8 L-cysteinyl-tRNA(cys) + 4 L-glutaminyl-tRNA(gln) + 11 L-glutamyl-tRNA(glu) + 3 L-histidyl-tRNA(his) + 12 L-isoleucyl-tRNA(ile) + 28 L-leucyl-tRNA(leu) + 11 L-lysyl-tRNA(lys) + 4 L-methionyl-tRNA(met) + 5 L-phenylalanyl-tRNA(phe) + 19 L-prolyl-tRNA(pro) + 20 L-seryl-tRNA(ser) + 10 L-threonyl-tRNA(thr) + 3 L-tryptophanyl-tRNA(trp) + 4 L-tyrosyl-tRNA(tyr) + 12 L-valyl-tRNA(val) -> 579 ADP + GM2A + 767 H+ + 579 Pi + 10 tRNA(ala) + 4 tRNA(arg) + 3 tRNA(asn) + 9 tRNA(asp) + 8 tRNA(cys) + 4 tRNA(gln) + 11 tRNA(glu) + 13 tRNA(gly) + 3 tRNA(his) + 12 tRNA(ile) + 28 tRNA(leu) + 11 tRNA(lys) + 4 tRNA(met) + 5 tRNA(phe) + 19 tRNA(pro) + 20 tRNA(ser) + 10 tRNA(thr) + 3 tRNA(trp) + 4 tRNA(tyr) + 12 tRNA(val)  (cytosol)

21. MAR05171
   975 ATP + 28 glycyl-tRNA(gly) + 976 H2O + 38 L-alanyl-tRNA(ala) + 23 L-arginyl-tRNA(arg) + 5 L-asparaginyl-tRNA(asn) + 14 L-aspartyl-tRNA(asp) + 6 L-cysteinyl-tRNA(cys) + 7 L-glutaminyl-tRNA(gln) + 15 L-glutamyl-tRNA(glu) + 10 L-histidyl-tRNA(his) + 6 L-isoleucyl-tRNA(ile) + 37 L-leucyl-tRNA(leu) + 14 L-lysyl-tRNA(lys) + 14 L-methionyl-tRNA(met) + 10 L-phenylalanyl-tRNA(phe) + 26 L-prolyl-tRNA(pro) + 25 L-seryl-tRNA(ser) + 10 L-threonyl-tRNA(thr) + 3 L-tryptophanyl-tRNA(trp) + 14 L-tyrosyl-tRNA(tyr) + 20 L-valyl-tRNA(val) -> 975 ADP + apocytochrome-C + 1308 H+ + 975 Pi + 38 tRNA(ala) + 23 tRNA(arg) + 5 tRNA(asn) + 14 tRNA(asp) + 6 tRNA(cys) + 7 tRNA(gln) + 15 tRNA(glu) + 28 tRNA(gly) + 10 tRNA(his) + 6 tRNA(ile) + 37 tRNA(leu) + 14 tRNA(lys) + 14 tRNA(met) + 10 tRNA(phe) + 26 tRNA(pro) + 25 tRNA(ser) + 10 tRNA(thr) + 3 tRNA(trp) + 14 tRNA(tyr) + 20 tRNA(val)  (cytosol)

22. MAR05172
   1050 ATP + 18 glycyl-tRNA(gly) + 1051 H2O + 22 L-alanyl-tRNA(ala) + 12 L-arginyl-tRNA(arg) + 12 L-asparaginyl-tRNA(asn) + 26 L-aspartyl-tRNA(asp) + 6 L-cysteinyl-tRNA(cys) + 14 L-glutaminyl-tRNA(gln) + 15 L-glutamyl-tRNA(glu) + 9 L-histidyl-tRNA(his) + 12 L-isoleucyl-tRNA(ile) + 39 L-leucyl-tRNA(leu) + 18 L-lysyl-tRNA(lys) + 8 L-methionyl-tRNA(met) + 20 L-phenylalanyl-tRNA(phe) + 15 L-prolyl-tRNA(pro) + 31 L-seryl-tRNA(ser) + 25 L-threonyl-tRNA(thr) + 7 L-tryptophanyl-tRNA(trp) + 13 L-tyrosyl-tRNA(tyr) + 28 L-valyl-tRNA(val) -> 1050 ADP + glycogenin + 1389 H+ + 1050 Pi + 22 tRNA(ala) + 12 tRNA(arg) + 12 tRNA(asn) + 26 tRNA(asp) + 6 tRNA(cys) + 14 tRNA(gln) + 15 tRNA(glu) + 18 tRNA(gly) + 9 tRNA(his) + 12 tRNA(ile) + 39 tRNA(leu) + 18 tRNA(lys) + 8 tRNA(met) + 20 tRNA(phe) + 15 tRNA(pro) + 31 tRNA(ser) + 25 tRNA(thr) + 7 tRNA(trp) + 13 tRNA(tyr) + 28 tRNA(val)  (cytosol)
   Evidence: PMID 10395894, 10721716, 15489334, 8602861, 8661012

23. MAR05173
   1404 ATP + 28 glycyl-tRNA(gly) + 1405 H2O + 31 L-alanyl-tRNA(ala) + 19 L-arginyl-tRNA(arg) + 19 L-asparaginyl-tRNA(asn) + 27 L-aspartyl-tRNA(asp) + 19 L-cysteinyl-tRNA(cys) + 16 L-glutaminyl-tRNA(gln) + 34 L-glutamyl-tRNA(glu) + 13 L-histidyl-tRNA(his) + 29 L-isoleucyl-tRNA(ile) + 47 L-leucyl-tRNA(leu) + 33 L-lysyl-tRNA(lys) + 15 L-methionyl-tRNA(met) + 22 L-phenylalanyl-tRNA(phe) + 20 L-prolyl-tRNA(pro) + 37 L-seryl-tRNA(ser) + 18 L-threonyl-tRNA(thr) + 14 L-tyrosyl-tRNA(tyr) + 27 L-valyl-tRNA(val) -> 1404 ADP + 1863 H+ + 1404 Pi + PPARA + 31 tRNA(ala) + 19 tRNA(arg) + 19 tRNA(asn) + 27 tRNA(asp) + 19 tRNA(cys) + 16 tRNA(gln) + 34 tRNA(glu) + 28 tRNA(gly) + 13 tRNA(his) + 29 tRNA(ile) + 47 tRNA(leu) + 33 tRNA(lys) + 15 tRNA(met) + 22 tRNA(phe) + 20 tRNA(pro) + 37 tRNA(ser) + 18 tRNA(thr) + 14 tRNA(tyr) + 27 tRNA(val)  (cytosol)

24. MAR05174
   1425 ATP + 32 glycyl-tRNA(gly) + 1426 H2O + 34 L-alanyl-tRNA(ala) + 22 L-arginyl-tRNA(arg) + 20 L-asparaginyl-tRNA(asn) + 22 L-aspartyl-tRNA(asp) + 10 L-cysteinyl-tRNA(cys) + 13 L-glutaminyl-tRNA(gln) + 31 L-glutamyl-tRNA(glu) + 16 L-histidyl-tRNA(his) + 25 L-isoleucyl-tRNA(ile) + 38 L-leucyl-tRNA(leu) + 35 L-lysyl-tRNA(lys) + 7 L-methionyl-tRNA(met) + 21 L-phenylalanyl-tRNA(phe) + 20 L-prolyl-tRNA(pro) + 43 L-seryl-tRNA(ser) + 25 L-threonyl-tRNA(thr) + 9 L-tryptophanyl-tRNA(trp) + 17 L-tyrosyl-tRNA(tyr) + 35 L-valyl-tRNA(val) -> 1425 ADP + 1904 H+ + LPL + 1425 Pi + 34 tRNA(ala) + 22 tRNA(arg) + 20 tRNA(asn) + 22 tRNA(asp) + 10 tRNA(cys) + 13 tRNA(gln) + 31 tRNA(glu) + 32 tRNA(gly) + 16 tRNA(his) + 25 tRNA(ile) + 38 tRNA(leu) + 35 tRNA(lys) + 7 tRNA(met) + 21 tRNA(phe) + 20 tRNA(pro) + 43 tRNA(ser) + 25 tRNA(thr) + 9 tRNA(trp) + 17 tRNA(tyr) + 35 tRNA(val)  (cytosol)

25. PROTEIN_BS
   0.6 alanine + 0.377 arginine + 0.2881 asparagine + 0.359 aspartate + 0.145 cysteine + 0.386 glutamate + 0.322 glutamine + 0.538 glycine + 0.143 histidine + 0.324 isoleucine + 0.564 leucine + 0.57 lysine + 0.138 methionine + 0.219 phenylalanine + 0.313 proline + 0.43 serine + 0.386 threonine + 0.044 tryptophan + 0.182 tyrosine + 0.416 valine -> [protein]  (cytosol)

Subsystem: Protein assembly